One subsystem of metaCycRxns (SysBioChalmers/RAVEN), a genome-scale metabolic model of an organism or community that the file does not name: 9 reactions.

1. Carbon-dioxide:L-glutamine amido-ligase (ADP-forming,, EC 6.3.5.5
   2 ATP + L-Glutamine + H2CO3 + H2O => 2 ADP + Carbamoylphosphate + L-Glutamate + 2 H+ + Phosphate

2. carbamoyl-phosphate:N2-acetyl-L-ornithine carbamoyltransferase, EC 2.1.3.9
   Carbamoylphosphate + N-Acetylornithine <=> N-Acetyl-L-citrulline + H+ + Phosphate

3. N-acetyl-L-citrulline amidohydrolase, EC 3.5.1.16
   N-Acetyl-L-citrulline + H2O => Acetate + Citrulline

4. L-Citrulline:L-aspartate ligase (AMP-forming), EC 6.3.4.5
   ATP + L-Aspartate + Citrulline => AMP + L-Argininosuccinate + PPi + H+

5. N-(L-Argininosuccinate) arginie-lyase, EC 4.3.2.1
   L-Argininosuccinate <=> L-Arginine + Fumarate

6. Acetyl-CoA:L-glutamate N-acetyltransferase, EC 2.3.1.1
   Acetyl-CoA + L-Glutamate <=> N-Acetyl-L-glutamate + CoA + H+

7. ATP:N-acetyl-L-glutamate 5-phosphotransferase, EC 2.7.2.8
   N-Acetyl-L-glutamate + ATP <=> ADP + n-acetylglutamyl-phosphate

8. N-Acetyl-L-glutamate-5-semialdehyde:NADP+ 5-oxidoreductase, EC 1.2.1.38
   2-Acetamido-5-oxopentanoate + NADP + Phosphate <=> n-acetylglutamyl-phosphate + NADPH + H+

9. N2-Acetyl-L-ornithine:2-oxoglutarate aminotransferase, EC 2.6.1.11
   2-Oxoglutarate + N-Acetylornithine <=> 2-Acetamido-5-oxopentanoate + L-Glutamate

Subsystem: L-arginine biosynthesis III (via N-acetyl-L-citrulline)